Tryptophan metabolism in Escherichia coli DEC15A
Subsystem of AGORA2 Escherichia coli DEC15A, a genome-scale metabolic model of Escherichia coli DEC15A, version 2.01. It holds 18 reactions and 27 genes.

reaction | equation | compartment | EC | gene rule | PMID
5-Hydroxy-L-Tryptophan Decarboxy-Lyase | 5-hydroxy-L-tryptophan + H+ => CO2 + Serotonin | cytosol | 4.1.1.28 | WP_001005579.1 or BC78_RS02110 | -
5-Hydroxykynurenamine Decarboxy-Lyase | 5-hydroxykynurenine + H+ => 5-Hydroxykynurenamine + CO2 | cytosol | 4.1.1.28 | BC78_RS02110 or WP_001005579.1 | -
Acetyl Coenzyme A C-Acetyltransferase | 2 Acetyl-CoA <=> Acetoacetyl-CoA + CoA | cytosol | 2.3.1.9 | (WP_000531953.1 or WP_000438788.1 or BC78_RS10525 or BC78_RS03995) or (WP_000656029.1 or BC78_RS08165 or BC78_RS10525 or BC78_RS03995) | -
anthranilate synthase | chorismate + L-glutamine => anthranilate + L-glutamate + H+ + Pyruvate | cytosol | 4.1.3.27 | 868206.3.1651_2_5.peg or 868206.3.1652_1.peg | -
anthranilate phosphoribosyltransferase | anthranilate + 5-Phospho-alpha-D-ribose 1-diphosphate => Diphosphate + N-(5-Phospho-D-ribosyl)anthranilate | cytosol | 2.4.2.18 | 868206.3.1651_2_5.peg | -
phosphoribosylanthranilate isomerase | N-(5-Phospho-D-ribosyl)anthranilate <=> 1-(2-Carboxyphenylamino)-1-deoxy-D-ribulose 5-phosphate | cytosol | 5.3.1.24 | 868206.3.1649_9_6.peg or 868206.3.1650_9_6.peg | -
indole-3-glycerol-phosphate synthase | 1-(2-Carboxyphenylamino)-1-deoxy-D-ribulose 5-phosphate + H+ => C-(3-Indolyl)-glycerol 3-phosphate + CO2 + H2O | cytosol | 4.1.1.48 | 868206.3.1649_9_6.peg or 868206.3.1650_9_6.peg | -
tryptophan synthase (indoleglycerol phosphate) | C-(3-Indolyl)-glycerol 3-phosphate + L-serine => Glyceraldehyde 3-phosphate + H2O + L-tryptophan | cytosol | 4.2.1.20 | 868206.3.1647_10.peg or 868206.3.1648_11.peg | -
(1S,2R)-1-C-(indol-3-yl)glycerol 3-phosphate | C-(3-Indolyl)-glycerol 3-phosphate <=> Glyceraldehyde 3-phosphate + Indole | cytosol | 4.2.1.20 | (BC78_RS16485 and BC78_RS16480) or BC78_RS22020 | -
tryptophan synthase (indole) | Indole + L-serine => H2O + L-tryptophan | cytosol | 4.2.1.122, 4.2.1.20 | (BC78_RS16485 and BC78_RS16480) or BC78_RS22020 | -
L-Tryptophan Decarboxy-Lyase | H+ + L-tryptophan => CO2 + Tryptamine | cytosol | 4.1.1.28 | BC78_RS02110 or WP_001005579.1 | -
Tryptophan 2-monooxygenase | O2 + L-tryptophan => CO2 + H2O + Indole-3-acetamide | cytosol | 1.13.12.3 | - | -
Tryptophanase (L-tryptophan) irreversible | H2O + L-tryptophan => Indole + Ammonium + Pyruvate | cytosol | - | - | -
anthranilate synthase 2 | chorismate + Ammonium => anthranilate + H2O + H+ + Pyruvate | cytosol | 4.1.3.27 | (BC78_RS16465 and BC78_RS16470) or (WP_000052173.1 or BC78_RS22205) | -
5-(2-Formylethyl)-4,6-dihydroxypicolinate: NADP+ Oxidoreductase | 5-(beta-Formylethyl)-4,6-dihydroxypicolinate + H2O + NADP+ <=> 5-(beta-Carboxyethyl)-4,6-dihydroxypicolinate + 2 H+ + NADPH | cytosol | - | BC78_RS05225 or WP_001289165.1 or WP_000799956.1 | -
5-(2-Formylethyl)-4,6-dihydroxypicolinate: NAD+ Oxidoreductase | 5-(beta-Formylethyl)-4,6-dihydroxypicolinate + H2O + NAD+ <=> 5-(beta-Carboxyethyl)-4,6-dihydroxypicolinate + 2 H+ + NADH | cytosol | - | WP_000799956.1 or WP_001289165.1 or BC78_RS05225 | -
Catalase | 2 3-hydroxyanthranilate + 4 O2 => Cinnavalininate + 2 Hydrogen peroxide + 4 H+ + 2 superoxide | cytosol | 1.11.1.6 | BC78_RS14025 or BC78_RS02170 | -
Picolinic Acid Decarboxylase | cis,cis-2-amino-3-(3-oxoprop-1-enyl)but-2-enedioate + H+ => 2-aminomuconate 6-semialdehyde(1-) + CO2 | cytosol | 4.1.1.45 | WP_001440824.1 | -

Genes: WP_001005579.1, BC78_RS02110, WP_000531953.1, WP_000438788.1, BC78_RS10525, BC78_RS03995, WP_000656029.1, BC78_RS08165, 868206.3.1651_2_5.peg, 868206.3.1652_1.peg, BC78_RS16465, BC78_RS16470, WP_000052173.1, BC78_RS22205, BC78_RS05225, WP_001289165.1, WP_000799956.1, BC78_RS14025, BC78_RS02170, 868206.3.1649_9_6.peg, 868206.3.1650_9_6.peg, WP_001440824.1, 868206.3.1647_10.peg, 868206.3.1648_11.peg, BC78_RS16485, BC78_RS16480, BC78_RS22020